AGORA2 Escherichia coli O104 H4 str 01 09591: Fatty acid biosynthesis
Organism: Escherichia coli O104 H4 str 01 09591
3 reactions and 2 genes.

1. 3-Hydroxy-OPC4-CoA :NAD+ Oxidoreductase (HOPC4OR)
   3-Hydroxy-OPC4-CoA + NAD+ <-> 3-Oxo-OPC4-CoA + H+ + NADH  (cytosol)
   Genes: HUSEC41_RS22235 or HUSEC41_RS13455

2. 3-Hydroxy-OPC6-CoA:NAD+ Oxidoreductase (HOPC6OR)
   3-Hydroxy-OPC6-CoA + NAD+ <-> 3-Oxo-OPC6-CoA + H+ + NADH  (cytosol)
   Genes: HUSEC41_RS22235 or HUSEC41_RS13455

3. 3-Hydroxy-OPC8-CoA:NAD+ Oxidoreductase (HOPC8OR)
   3-Hydroxy-OPC8-CoA + NAD+ <-> 3-Oxo-OPC8-CoA + H+ + NADH  (cytosol)
   Genes: HUSEC41_RS13455 or HUSEC41_RS22235

Genes: HUSEC41_RS22235, HUSEC41_RS13455